Cardiolipin Biosynthesis CL(a-13:0/a-21:0/i-12:0/i-12:0)[rac] (SMP0423354)

Organism: Mus musculus
Category: Metabolite Pathway / Metabolic

Description
Cardiolipin (CL) is an important component of the inner mitochondrial membrane where it constitutes about 20% of the total lipid composition. It is essential for the optimal function of numerous enzymes that are involved in mitochondrial energy metabolism (Wikipedia). Cardiolipin biosynthesis occurs mainly in the mitochondria, but there also exists an alternative synthesis route for CDP-diacylglycerol that takes place in the endoplasmic reticulum. This second route may supplement this pathway. All membrane-localized enzymes are coloured dark green in the image. First, dihydroxyacetone phosphate (or glycerone phosphate) from glycolysis is used by the cytosolic enzyme glycerol-3-phosphate dehydrogenase [NAD(+)] to synthesize sn-glycerol 3-phosphate. Second, the mitochondrial outer membrane enzyme glycerol-3-phosphate acyltransferase esterifies an acyl-group to the sn-1 position of sn-glycerol 3-phosphate to form 1-acyl-sn-glycerol 3-phosphate (lysophosphatidic acid or LPA). Third, the enzyme 1-acyl-sn-glycerol-3-phosphate acyltransferase converts LPA into phosphatidic acid (PA or 1,2-diacyl-sn-glycerol 3-phosphate) by esterifying an acyl-group to the sn-2 position of the glycerol backbone. PA is then transferred to the inner mitochondrial membrane to continue cardiolipin synthesis. Fourth, magnesium-dependent phosphatidate cytidylyltransferase catalyzes the conversion of PA into CDP-diacylglycerol. Fifth, CDP-diacylglycerol--glycerol-3-phosphate 3-phosphatidyltransferase synthesizes phosphatidylglycerophosphate (PGP). Sixth, phosphatidylglycerophosphatase and protein-tyrosine phosphatase dephosphorylates PGP to form phosphatidylglycerol (PG). Last, cardiolipin synthase catalyzes the synthesis of cardiolipin by transferring a phosphatidyl group from a second CDP-diacylglycerol to PG. It requires a divalent metal cation cofactor.

Reactions among these elements
1. Dihydroxyacetone phosphate + NADH => Glycerol 3-phosphate + NAD; enzyme: Glycerol-3-phosphate dehydrogenase [NAD(+)], cytoplasmic (Gpd1)
2. Anteisotridecanoyl-CoA + Glycerol 3-phosphate => Coenzyme A + LysoPA(a-13:0/0:0); enzyme: Glycerol-3-phosphate acyltransferase
3. LysoPA(a-13:0/0:0) + Anteisoheneicosanoyl-CoA => PA(a-13:0/a-21:0) + Coenzyme A; enzyme: 1-Acyl-sn-glycerol-3-phosphate acyltransferase epsilon
4. Cytidine triphosphate + PA(a-13:0/a-21:0) => Pyrophosphate + CDP-DG(a-13:0/a-21:0); enzyme: Phosphatidate cytidylyltransferase 2
5. CDP-DG(a-13:0/a-21:0) + Glycerol 3-phosphate => PGP(a-13:0/a-21:0) + Cytidine monophosphate; enzyme: CDP-diacylglycerol--glycerol-3-phosphate 3-phosphatidyltransferase, mitochondrial

Proteins
Glycerol-3-phosphate dehydrogenase [NAD(+)], cytoplasmic (Gpd1, P13707); Glycerol-3-phosphate dehydrogenase [NAD(+)], cytoplasmic (Gpd1, Q5DTS5); 1-Acyl-sn-glycerol-3-phosphate acyltransferase epsilon (Agpat5, Q9D1E8); 1-acyl-sn-glycerol-3-phosphate acyltransferase epsilon (Agpat5, Q8CGN6); Phosphatidate cytidylyltransferase 2 (Cds2, Q99L43); Phosphatidate cytidylyltransferase 2 (Cds2, Q6NSU1); CDP-diacylglycerol--glycerol-3-phosphate 3-phosphatidyltransferase, mitochondrial (Pgs1, Q8BHF7); CDP-diacylglycerol--glycerol-3-phosphate 3-phosphatidyltransferase, mitochondrial (Pgs1, Q8R4R7); Phosphatidylglycerophosphatase and protein-tyrosine phosphatase 1 (Ptpmt1, Q66GT5); Phosphatidylglycerophosphatase and protein-tyrosine phosphatase 1 (Ptpmt1, Q9D622); Glycerol-3-phosphate acyltransferase; Cardiolipin synthase

Genes in the diagram
Gpam, Crls1

Metabolites
Anteisoheneicosanoyl-CoA; Anteisotridecanoyl-CoA; CDP-DG(a-13:0/a-21:0); CDP-DG(i-12:0/i-12:0); Coenzyme A; Cytidine monophosphate; Cytidine triphosphate; Dihydroxyacetone phosphate; Glycerol 3-phosphate; Hydrogen Ion; LysoPA(a-13:0/0:0); NAD; NADH; PA(a-13:0/a-21:0); PG(16:0/16:0); PGP(a-13:0/a-21:0); Phosphate; Pyrophosphate; Water

References
PMID 3027100, PMID 3755721, PMID 3015943, PMID 1721057, PMID 16682971, PMID 16141072